rBioNetDB (TheMEMOLab/SalmonMicrobialGenomeAtlas_SMGA): Central Metabolism
Organism: an organism or community that the file does not name
9 reactions.
The model file names no subsystems; reactions are grouped by the subsystem or pathway that their identifiers have in BiGG, VMH, KEGG or MetaCyc, so a group may be only a fragment of its pathway.

1. 1,3-propanediol dehydrogenase (13PPDH), EC 1.1.1.202
   H+ + NADH + 3-Hydroxypropanal → NAD+ + 1,3-Propanediol  (cytosol)

2. ALCD20y, EC 1.1.1.80
   NADP+ + 2-Propanol ⇌ NADPH + H+ + Acetone  (cytosol)

3. Oxidative decarboxylation of acetolacate chemical (ALOX)
   0.5 O2 + H+ + alac_S → H2O + CO2 + Diacetyl C4H6O2  (cytosol)

4. Inositol 2-dehydrogenase (INS2D), EC 1.1.1.18
   NAD+ + Myo-Inositol → H+ + NADH + 2-Inosose  (cytosol)

5. 3-oxoacid CoA-transferase (Succinyl-CoA: acetoacetate) (OCOAT1), EC 2.8.3.5
   Succinyl-CoA + Acetoacetate → Acetoacetyl-CoA + Succinate  (cytosol)

6. 2-ketoglutarate ferredoxin oxidoreductase (OOR2r)
   CO2 + Reduced ferredoxin + Succinyl-CoA ⇌ H+ + 2-Oxoglutarate + CoA + Oxidized ferredoxin  (cytosol)

7. POR2
   Pyruvate + CoA + 2 Ferredoxin (oxidized) 2[4Fe-4S] ⇌ H+ + CO2 + Acetyl-CoA + 2 Ferredoxin (reduced) 2[4Fe-4S]  (cytosol)

8. Pyruvate,phosphate dikinase. (PPDK), EC 2.7.9.1
   ATP C10H12N5O13P3 + Phosphate + Pyruvate → H+ + AMP C10H12N5O7P + Diphosphate + Phosphoenolpyruvate  (cytosol)

9. Ribulose-bisphosphate carboxylase (RBPC), EC 4.1.1.39
   H2O + CO2 + D-Ribulose 1,5-bisphosphate ⇌ 2 H+ + 2 3-Phospho-D-glycerate  (cytosol)